AGORA2 Enterococcus faecium S658 3: Vitamin B6 metabolism
Organism: Enterococcus faecium S658 3
4 reactions and 5 genes.

1. Erythrose 4-phosphate dehydrogenase, EC 1.2.1.72
   D-Erythrose 4-phosphate + H2O + NAD+ <=> 4-Phospho-D-erythronate + 2 H+ + NADH  (cytosol)
   Genes: 1157451.3.1452.peg or 1157451.3.733.peg

2. Erythronate 4-phosphate (4per) dehydrogenase, EC 1.1.1.290
   4-Phospho-D-erythronate + NAD+ <=> H+ + NADH + 2-Oxo-3-hydroxy-4-phosphobutanoate  (cytosol)
   Genes: 1157451.3.1883_4.peg or 1157451.3.2105_4.peg

3. Pyridoxine biosynthesis glutamine amidotransferase, EC 2.4.2.-
   Glyceraldehyde 3-phosphate + L-glutamine + D-ribulose 5-phosphate(2-) => L-glutamate + 3 H2O + H+ + phosphate + Pyridoxal 5-phosphate  (cytosol)

4. Pyridoxal Kinase, EC 2.7.1.35
   ATP + Pyridoxal => ADP + H+ + Pyridoxal 5-phosphate  (cytosol)
   Genes: 1157451.3.1349_12.peg

Genes: 1157451.3.1452.peg, 1157451.3.733.peg, 1157451.3.1883_4.peg, 1157451.3.2105_4.peg, 1157451.3.1349_12.peg